Nucleotide Salvage Pathway in an organism or community that the file does not name
Subsystem of GCF_902166105.1 (pascalaldo/bigg_models_data), a genome-scale metabolic model of an organism or community that the file does not name. It holds 90 reactions and 85 genes.
The model file names no subsystems; reactions are grouped by the subsystem or pathway that their identifiers have in BiGG, VMH, KEGG or MetaCyc, so a group may be only a fragment of its pathway.

1. Adenylate kinase (ADK1), EC 2.7.4.3
   AMP + ATP <-> 2 ADP  (cytosol)
   Genes: CLOINNGCF_902166105_19965

2. Adentylate kinase (GTP) (ADK3), EC 2.7.4.10, 2.7.4.4
   AMP + GTP <-> ADP + GDP  (cytosol)
   Genes: CLOINNGCF_902166105_19965

3. Adenylate cyclase (ADNCYC), EC 4.6.1.1
   ATP -> CAMP + Diphosphate  (cytosol)
   Genes: CLOINNGCF_902166105_07835 or CLOINNGCF_902166105_19010 or CLOINNGCF_902166105_23325

4. 3',5'-cyclic-nucleotide phosphodiesterase (PDE1), EC 3.1.4.17, 3.1.4.53
   CAMP + H2O -> AMP + H+  (cytosol)
   Genes: CLOINNGCF_902166105_04025 or CLOINNGCF_902166105_17685

5. ADPribose diphosphatase (ADPRDP), EC 3.6.1.13
   ADPribose + H2O -> AMP + 2 H+ + Alpha-D-Ribose 5-phosphate  (cytosol)
   Genes: CLOINNGCF_902166105_11020 or CLOINNGCF_902166105_11560 or CLOINNGCF_902166105_15120 or CLOINNGCF_902166105_19355

6. ATP amine hydrolysis (spontaneous) (ATPHs), EC 3.5.4.17, 3.5.4.18
   ATP + H2O + H+ -> ITP + Ammonium  (cytosol)
   Genes: none (spontaneous)

7. Adentylate kinase (ITP) (ADK4)
   AMP + ITP <-> ADP + IDP  (cytosol)
   Genes: CLOINNGCF_902166105_19965

8. Nucleoside triphosphate pyrophosphorylase (itp) (NTPP9), EC 3.6.1.-, 3.6.1.8, 3.6.1.9
   H2O + ITP -> H+ + IMP + Diphosphate  (cytosol)
   Genes: CLOINNGCF_902166105_17430

9. 5'-nucleotidase (IMP) (NTD11), EC 3.1.3.5, 3.1.3.99
   H2O + IMP -> Inosine + Phosphate  (cytosol)
   Genes: CLOINNGCF_902166105_00790

10. Inosine hydrolase (INSH), EC 3.2.2.1, 3.2.2.2, 3.2.2.8
   H2O + Inosine -> Hypoxanthine + D-Ribose  (cytosol)
   Genes: CLOINNGCF_902166105_05405

11. Hypoxanthine dehydrogenase (HXAND), EC 1.17.1.4
   H2O + Hypoxanthine + NAD+ -> H+ + NADH + Xanthine  (cytosol)
   Genes: (CLOINNGCF_902166105_10865 and CLOINNGCF_902166105_10870) or (CLOINNGCF_902166105_10865 and CLOINNGCF_902166105_10870 and CLOINNGCF_902166105_10875)

12. Purine-nucleoside phosphorylase (Xanthosine) (PUNP7), EC 2.4.2.-, 2.4.2.1
   Phosphate + Xanthosine <-> Alpha-D-Ribose 1-phosphate + Xanthine  (cytosol)
   Genes: CLOINNGCF_902166105_15020 or CLOINNGCF_902166105_18160

13. Purine-nucleoside phosphorylase (Adenosine) (PUNP1), EC 2.4.2.1
   Adenosine + Phosphate <-> Adenine + Alpha-D-Ribose 1-phosphate  (cytosol)
   Genes: CLOINNGCF_902166105_05585 or CLOINNGCF_902166105_15020 or CLOINNGCF_902166105_18160

14. Adenine deaminase (ADD), EC 3.5.4.2
   Adenine + H2O + H+ -> Hypoxanthine + Ammonium  (cytosol)
   Genes: CLOINNGCF_902166105_03070 or CLOINNGCF_902166105_06070

15. Hypoxanthine phosphoribosyltransferase (Hypoxanthine) (HXPRT), EC 2.4.2.8
   Hypoxanthine + 5-Phospho-alpha-D-ribose 1-diphosphate -> IMP + Diphosphate  (cytosol)
   Genes: CLOINNGCF_902166105_04490

16. Purine-nucleoside phosphorylase (Inosine) (PUNP5), EC 2.4.2.1, 2.4.2.15
   Inosine + Phosphate <-> Hypoxanthine + Alpha-D-Ribose 1-phosphate  (cytosol)
   Genes: CLOINNGCF_902166105_15020 or CLOINNGCF_902166105_18160

17. Purine-nucleoside phosphorylase (Deoxyinosine) (PUNP6), EC 2.4.2.1, 2.4.2.4
   Deoxyinosine + Phosphate <-> 2-Deoxy-D-ribose 1-phosphate + Hypoxanthine  (cytosol)
   Genes: CLOINNGCF_902166105_15020 or CLOINNGCF_902166105_18160

18. Deoxyuridine phosphorylase (DURIPP), EC 2.4.2.1, 2.4.2.2, 2.4.2.3, 2.4.2.4
   Deoxyuridine + Phosphate <-> 2-Deoxy-D-ribose 1-phosphate + Uracil  (cytosol)
   Genes: CLOINNGCF_902166105_01050 or CLOINNGCF_902166105_15020

19. Purine-nucleoside phosphorylase (Deoxyadenosine) (PUNP2), EC 2.4.2.1
   Deoxyadenosine + Phosphate <-> 2-Deoxy-D-ribose 1-phosphate + Adenine  (cytosol)
   Genes: CLOINNGCF_902166105_15020 or CLOINNGCF_902166105_18160

20. Purine-nucleoside phosphorylase (Deoxyguanosine) (PUNP4), EC 2.4.2.1, 2.4.2.4
   Deoxyguanosine + Phosphate <-> 2-Deoxy-D-ribose 1-phosphate + Guanine  (cytosol)
   Genes: CLOINNGCF_902166105_15020 or CLOINNGCF_902166105_18160

21. Thymidine phosphorylase (TMDPP), EC 2.4.2.2, 2.4.2.4
   Phosphate + Thymidine <-> 2-Deoxy-D-ribose 1-phosphate + Thymine  (cytosol)
   Genes: CLOINNGCF_902166105_01050

22. Guanine deaminase (GUAD), EC 3.5.4.3
   Guanine + H2O + H+ -> Ammonium + Xanthine  (cytosol)
   Genes: CLOINNGCF_902166105_06720

23. Xanthine phosphoribosyltransferase (XPPT), EC 2.4.2.22, 2.4.2.8
   5-Phospho-alpha-D-ribose 1-diphosphate + Xanthine -> Diphosphate + Xanthosine 5'-phosphate  (cytosol)
   Genes: CLOINNGCF_902166105_12355

24. Guanine phosphoribosyltransferase (GUAPRT), EC 2.4.2.22, 2.4.2.7, 2.4.2.8
   Guanine + 5-Phospho-alpha-D-ribose 1-diphosphate -> GMP + Diphosphate  (cytosol)
   Genes: CLOINNGCF_902166105_04490

25. Guanylate kinase (GMP:ATP) (GK1), EC 2.7.4.8
   ATP + GMP <-> ADP + GDP  (cytosol)
   Genes: CLOINNGCF_902166105_14195 or CLOINNGCF_902166105_16805

26. Purine-nucleoside phosphorylase (Guanosine) (PUNP3), EC 2.4.2.1, 2.4.2.15
   Guanosine + Phosphate <-> Guanine + Alpha-D-Ribose 1-phosphate  (cytosol)
   Genes: CLOINNGCF_902166105_15020 or CLOINNGCF_902166105_18160

27. Pyrimidine-nucleoside phosphorylase (uracil) (PYNP2r), EC 2.4.2.2, 2.4.2.3
   Phosphate + Uridine <-> Alpha-D-Ribose 1-phosphate + Uracil  (cytosol)
   Genes: CLOINNGCF_902166105_01050 or CLOINNGCF_902166105_12665

28. Uracil phosphoribosyltransferase (UPPRT), EC 2.4.2.9
   5-Phospho-alpha-D-ribose 1-diphosphate + Uracil -> Diphosphate + UMP  (cytosol)
   Genes: CLOINNGCF_902166105_09915 or CLOINNGCF_902166105_12305

29. 5'-nucleotidase (UMP) (NTD2), EC 3.1.3.5
   H2O + UMP -> Phosphate + Uridine  (cytosol)
   Genes: CLOINNGCF_902166105_14825

30. Uridine kinase  ATPUridine (URIK1), EC 2.7.1.213, 2.7.1.48
   ATP + Uridine -> ADP + H+ + UMP  (cytosol)
   Genes: CLOINNGCF_902166105_07945 or CLOINNGCF_902166105_22350

31. UMP kinase (UMPK), EC 2.7.4.14, 2.7.4.22, 2.7.4.4
   ATP + UMP <-> ADP + UDP  (cytosol)
   Genes: CLOINNGCF_902166105_00610 or CLOINNGCF_902166105_01260

32. Uridine kinase (GTP:Uridine) (URIK2), EC 2.7.1.48
   GTP + Uridine -> GDP + H+ + UMP  (cytosol)
   Genes: CLOINNGCF_902166105_07945 or CLOINNGCF_902166105_22350

33. Adenine phosphoribosyltransferase (ADPT), EC 2.4.2.7, 2.4.2.8
   Adenine + 5-Phospho-alpha-D-ribose 1-diphosphate -> AMP + Diphosphate  (cytosol)
   Genes: CLOINNGCF_902166105_19145

34. Cytidine deaminase (CYTD), EC 3.5.4.5
   Cytidine + H2O + H+ -> Ammonium + Uridine  (cytosol)
   Genes: CLOINNGCF_902166105_19550

35. ATP:cytidine 5'-phosphotransferase (CYTDK1), EC 2.7.1.213, 2.7.1.48
   ATP + Cytidine -> ADP + CMP + H+  (cytosol)
   Genes: CLOINNGCF_902166105_07945 or CLOINNGCF_902166105_22350

36. Cytidine kinase (GTP) (CYTDK2), EC 2.7.1.213, 2.7.1.48
   Cytidine + GTP -> CMP + GDP + H+  (cytosol)
   Genes: CLOINNGCF_902166105_07945 or CLOINNGCF_902166105_22350

37. Cytidylate kinase (CMP) (CYTK1), EC 2.7.4.14, 2.7.4.25
   ATP + CMP <-> ADP + CDP  (cytosol)
   Genes: CLOINNGCF_902166105_00610

38. Nucleoside-diphosphate kinase (ATP:CDP) (NDPK3), EC 2.7.4.6
   ATP + CDP <-> ADP + CTP  (cytosol)
   Genes: CLOINNGCF_902166105_00050

39. Nucleoside triphosphate pyrophosphorylase (ctp) (NTPP4), EC 3.6.1.65, 3.6.1.8, 3.6.1.9
   CTP + H2O -> CMP + H+ + Diphosphate  (cytosol)
   Genes: CLOINNGCF_902166105_04015

40. Ribonucleoside triphosphate reductase  CTP (RNTR3), EC 1.17.4.2
   CTP + Reduced thioredoxin -> DCTP + H2O + Oxidized thioredoxin  (cytosol)
   Genes: CLOINNGCF_902166105_01150 or CLOINNGCF_902166105_08430 or CLOINNGCF_902166105_18880

41. DCTP deaminase (DCTPD), EC 3.5.4.13
   DCTP + H2O + H+ -> DUTP + Ammonium  (cytosol)
   Genes: CLOINNGCF_902166105_14850

42. DUTP diphosphatase (DUTPDP), EC 3.6.1.-, 3.6.1.23, 3.6.1.9
   DUTP + H2O -> DUMP + H+ + Diphosphate  (cytosol)
   Genes: CLOINNGCF_902166105_02120

43. 5'-nucleotidase (dUMP) (NTD1), EC 3.1.3.5, 3.1.3.89
   DUMP + H2O -> Deoxyuridine + Phosphate  (cytosol)
   Genes: CLOINNGCF_902166105_14825

44. Deoxyuridine kinase (ATP:Deoxyuridine) (DURIK1), EC 2.7.1.145, 2.7.1.21
   ATP + Deoxyuridine -> ADP + DUMP + H+  (cytosol)
   Genes: CLOINNGCF_902166105_10395

45. Uridylate kinase (dUMP) (URIDK2r), EC 2.7.4.13, 2.7.4.4, 2.7.4.9
   ATP + DUMP <-> ADP + DUDP  (cytosol)
   Genes: CLOINNGCF_902166105_00610 or CLOINNGCF_902166105_01260 or CLOINNGCF_902166105_10995 or CLOINNGCF_902166105_18945

46. Nucleoside-diphosphate kinase (ATP:dUDP) (NDPK6), EC 2.7.4.6
   ATP + DUDP <-> ADP + DUTP  (cytosol)
   Genes: CLOINNGCF_902166105_00050

47. Nucleoside-diphosphate kinase (ATP:dCDP) (NDPK7), EC 2.7.4.6
   ATP + DCDP <-> ADP + DCTP  (cytosol)
   Genes: CLOINNGCF_902166105_00050

48. Nucleoside triphosphate pyrophosphorylase (dctp) (NTPP3), EC 3.6.1.12, 3.6.1.65, 3.6.1.9
   DCTP + H2O -> DCMP + H+ + Diphosphate  (cytosol)
   Genes: CLOINNGCF_902166105_04015 or CLOINNGCF_902166105_10270

49. Cytidylate kinase (dCMP) (CYTK2), EC 2.7.4.13, 2.7.4.14, 2.7.4.25
   ATP + DCMP <-> ADP + DCDP  (cytosol)
   Genes: CLOINNGCF_902166105_00610

50. 5'-nucleotidase (dCMP) (NTD3), EC 3.1.3.5, 3.1.3.89
   DCMP + H2O -> Deoxycytidine + Phosphate  (cytosol)

51. Deoxycytidine deaminase (DCYTD), EC 3.5.4.5
   Deoxycytidine + H2O + H+ -> Deoxyuridine + Ammonium  (cytosol)
   Genes: CLOINNGCF_902166105_14850 or CLOINNGCF_902166105_19550

52. Pyruvate kinase(4) (PYK4), EC 2.7.1.40
   CDP + H+ + Phosphoenolpyruvate -> CTP + Pyruvate  (cytosol)
   Genes: CLOINNGCF_902166105_17035

53. Ribonucleoside-diphosphate reductase (CDP) (RNDR3), EC 1.17.4.1
   CDP + Reduced thioredoxin -> DCDP + H2O + Oxidized thioredoxin  (cytosol)
   Genes: CLOINNGCF_902166105_01150 or CLOINNGCF_902166105_03455 or CLOINNGCF_902166105_08320 or CLOINNGCF_902166105_16250 or CLOINNGCF_902166105_19710 or CLOINNGCF_902166105_20390 or (CLOINNGCF_902166105_16255 and CLOINNGCF_902166105_16260)

54. Deoxyguanylate kinase (dGMP:ATP) (DGK1), EC 2.7.4.12, 2.7.4.13, 2.7.4.8
   ATP + DGMP <-> ADP + DGDP  (cytosol)
   Genes: CLOINNGCF_902166105_16805

55. Nucleoside-diphosphate kinase (ATP:dGDP) (NDPK5), EC 2.7.4.6
   ATP + DGDP <-> ADP + DGTP  (cytosol)
   Genes: CLOINNGCF_902166105_00050

56. Nucleoside triphosphate tripolyhydrolase (NTPTP1), EC 3.1.5.1
   DGTP + H2O -> Deoxyguanosine + Inorganic triphosphate  (cytosol)
   Genes: CLOINNGCF_902166105_05275 or CLOINNGCF_902166105_20375

57. Diguanylate cyclase (DGUNC)
   2 GTP -> Cyclic diguanosine monophosphate + 2 Diphosphate  (cytosol)
   Genes: CLOINNGCF_902166105_05945 or CLOINNGCF_902166105_06910 or CLOINNGCF_902166105_08115 or CLOINNGCF_902166105_08870 or CLOINNGCF_902166105_09690 or CLOINNGCF_902166105_10815 or CLOINNGCF_902166105_12270 or CLOINNGCF_902166105_13145 or CLOINNGCF_902166105_16570 or CLOINNGCF_902166105_16575 or CLOINNGCF_902166105_19770 or CLOINNGCF_902166105_20695 or CLOINNGCF_902166105_20990 or CLOINNGCF_902166105_21085

58. GTP amine hydrolysis (spontaneous) (GTPHs)
   GTP + H2O + H+ -> Ammonium + XTP  (cytosol)
   Genes: none (spontaneous)

59. Nucleoside triphosphate pyrophosphorylase (xtp) (NTPP11), EC 3.6.1.-, 3.6.1.66
   H2O + XTP -> H+ + Diphosphate + Xanthosine 5'-phosphate  (cytosol)
   Genes: CLOINNGCF_902166105_17430

60. Guanylate cyclase (GUACYC), EC 4.6.1.1, 4.6.1.2
   GTP -> 3',5'-Cyclic GMP + Diphosphate  (cytosol)
   Genes: CLOINNGCF_902166105_07175 or CLOINNGCF_902166105_07835 or CLOINNGCF_902166105_09690 or CLOINNGCF_902166105_14060 or CLOINNGCF_902166105_18285 or CLOINNGCF_902166105_21085

61. 3',5'-cyclic-nucleotide phosphodiesterase (PDE4), EC 3.1.4.17, 3.1.4.35
   3',5'-Cyclic GMP + H2O -> GMP + H+  (cytosol)
   Genes: CLOINNGCF_902166105_04025 or CLOINNGCF_902166105_17685 or CLOINNGCF_902166105_17690 or CLOINNGCF_902166105_21085

62. Linear diguanylate phosphodiesterase (LDGUNPD)
   5-Phosphoguanylyl(3->5)guanosine + H2O -> 2 GMP + H+  (cytosol)
   Genes: CLOINNGCF_902166105_17685

63. Nucleoside-diphosphate kinase (ATP:GDP) (NDPK1), EC 2.7.4.6
   ATP + GDP <-> ADP + GTP  (cytosol)
   Genes: CLOINNGCF_902166105_00050

64. Nucleoside-diphosphate kinase (ATP:UDP) (NDPK2), EC 2.7.4.6
   ATP + UDP <-> ADP + UTP  (cytosol)
   Genes: CLOINNGCF_902166105_00050

65. Nucleoside triphosphate pyrophosphorylase (utp) (NTPP8), EC 3.6.1.8, 3.6.1.9
   H2O + UTP -> H+ + Diphosphate + UMP  (cytosol)
   Genes: CLOINNGCF_902166105_23250

66. Ribonucleoside triphosphate reductase  UTP (RNTR4), EC 1.17.4.2
   Reduced thioredoxin + UTP -> DUTP + H2O + Oxidized thioredoxin  (cytosol)
   Genes: CLOINNGCF_902166105_01150 or CLOINNGCF_902166105_08430 or CLOINNGCF_902166105_18880

67. Nicotinate-nucleotide adenylyltransferase (NNATr), EC 2.7.7.1, 2.7.7.18
   ATP + H+ + Nicotinate D-ribonucleotide <-> Deamino-NAD+ + Diphosphate  (cytosol)
   Genes: CLOINNGCF_902166105_01570

68. 5'-nucleotidase (AMP) (NTD7), EC 3.1.3.5
   AMP + H2O -> Adenosine + Phosphate  (cytosol)
   Genes: CLOINNGCF_902166105_00790

69. Adenosine kinase (ADNK1), EC 2.7.1.20, 2.7.1.74
   Adenosine + ATP -> ADP + AMP + H+  (cytosol)
   Genes: CLOINNGCF_902166105_19965

70. Nucleoside-triphosphatase (GTP) (NTP3), EC 3.6.1.15, 3.6.1.5, 3.6.5.1, 3.6.5.2, 3.6.5.3, 3.6.5.4, 3.6.5.5, 3.6.5.6
   GTP + H2O -> GDP + H+ + Phosphate  (cytosol)
   Genes: CLOINNGCF_902166105_02870 or CLOINNGCF_902166105_06590 or CLOINNGCF_902166105_15890 or CLOINNGCF_902166105_19230 or CLOINNGCF_902166105_20110 or (CLOINNGCF_902166105_04855 and CLOINNGCF_902166105_20105 and CLOINNGCF_902166105_20110)

71. Nucleoside triphosphate tripolyhydrolase (NTPTP2)
   GTP + H2O -> Guanosine + Inorganic triphosphate  (cytosol)
   Genes: CLOINNGCF_902166105_05275

72. Pyruvate kinase(2) (PYK2), EC 2.7.1.40
   H+ + Phosphoenolpyruvate + UDP -> Pyruvate + UTP  (cytosol)
   Genes: CLOINNGCF_902166105_17035

73. Pyruvate kinase(3) (PYK3), EC 2.7.1.40
   GDP + H+ + Phosphoenolpyruvate -> GTP + Pyruvate  (cytosol)
   Genes: CLOINNGCF_902166105_17035

74. Ribonucleoside-diphosphate reductase (ADP) (RNDR1), EC 1.17.4.1
   ADP + Reduced thioredoxin -> DADP + H2O + Oxidized thioredoxin  (cytosol)
   Genes: CLOINNGCF_902166105_01150 or CLOINNGCF_902166105_03455 or CLOINNGCF_902166105_08320 or CLOINNGCF_902166105_16250 or CLOINNGCF_902166105_19710 or CLOINNGCF_902166105_20390 or (CLOINNGCF_902166105_16255 and CLOINNGCF_902166105_16260)

75. Deoxyadenylate kinase (DADK), EC 2.7.4.11, 2.7.4.13, 2.7.4.3
   ATP + DAMP <-> ADP + DADP  (cytosol)
   Genes: CLOINNGCF_902166105_19965

76. Nucleoside-diphosphate kinase (ATP:dADP) (NDPK8), EC 2.7.4.6
   ATP + DADP <-> ADP + DATP  (cytosol)
   Genes: CLOINNGCF_902166105_00050

77. DATP amine hydrolysis (spontaneous) (DATPHs)
   DATP + H2O + H+ -> DITP(4-) + Ammonium  (cytosol)
   Genes: none (spontaneous)

78. Nucleoside triphosphate pyrophosphorylase (ditp) (NTPP10), EC 3.6.1.-, 3.6.1.66
   DITP(4-) + H2O -> DIMP C10H12N4O7P + H+ + Diphosphate  (cytosol)
   Genes: CLOINNGCF_902166105_17430

79. 5'-nucleotidase (dIMP) (NTD12)
   DIMP C10H12N4O7P + H2O -> Deoxyinosine + Phosphate  (cytosol)

80. Nucleoside triphosphate pyrophosphorylase (datp) (NTPP5), EC 3.6.1.19, 3.6.1.9
   DATP + H2O -> DAMP + H+ + Diphosphate  (cytosol)
   Genes: CLOINNGCF_902166105_10270

81. Ribonucleoside-diphosphate reductase (GDP) (RNDR2), EC 1.17.4.1
   GDP + Reduced thioredoxin -> DGDP + H2O + Oxidized thioredoxin  (cytosol)
   Genes: CLOINNGCF_902166105_01150 or CLOINNGCF_902166105_03455 or CLOINNGCF_902166105_08320 or CLOINNGCF_902166105_16250 or CLOINNGCF_902166105_19710 or CLOINNGCF_902166105_20390 or (CLOINNGCF_902166105_16255 and CLOINNGCF_902166105_16260)

82. Ribonucleoside-diphosphate reductase (UDP) (RNDR4), EC 1.17.4.1
   Reduced thioredoxin + UDP -> DUDP + H2O + Oxidized thioredoxin  (cytosol)
   Genes: CLOINNGCF_902166105_01150 or CLOINNGCF_902166105_03455 or CLOINNGCF_902166105_08320 or CLOINNGCF_902166105_16250 or CLOINNGCF_902166105_19710 or CLOINNGCF_902166105_20390 or (CLOINNGCF_902166105_16255 and CLOINNGCF_902166105_16260)

83. Ribonucleoside triphosphate reductase  ATP (RNTR1), EC 1.17.4.2
   ATP + Reduced thioredoxin -> DATP + H2O + Oxidized thioredoxin  (cytosol)
   Genes: CLOINNGCF_902166105_01150 or CLOINNGCF_902166105_08430 or CLOINNGCF_902166105_18880

84. Ribonucleoside triphosphate reductase  GTP (RNTR2), EC 1.17.4.2
   GTP + Reduced thioredoxin -> DGTP + H2O + Oxidized thioredoxin  (cytosol)
   Genes: CLOINNGCF_902166105_01150 or CLOINNGCF_902166105_08430 or CLOINNGCF_902166105_18880

85. Xanthosine hydrolase (XTSNH), EC 3.2.2.1
   H2O + Xanthosine -> D-Ribose + Xanthine  (cytosol)
   Genes: CLOINNGCF_902166105_05405

86. DTMP kinase (DTMPK), EC 2.7.4.12, 2.7.4.13, 2.7.4.9
   ATP + DTMP <-> ADP + DTDP  (cytosol)
   Genes: CLOINNGCF_902166105_18945

87. Nucleoside-diphosphate kinase (ATP:dTDP) (NDPK4), EC 2.7.4.6
   ATP + DTDP <-> ADP + DTTP  (cytosol)
   Genes: CLOINNGCF_902166105_00050

88. Nucleoside triphosphate pyrophosphorylase (dttp) (NTPP7), EC 3.6.1.19, 3.6.1.9
   DTTP + H2O -> DTMP + H+ + Diphosphate  (cytosol)
   Genes: CLOINNGCF_902166105_10270 or CLOINNGCF_902166105_23250

89. 5'-nucleotidase (dTMP) (NTD5), EC 3.1.3.35, 3.1.3.5, 3.1.3.89
   DTMP + H2O -> Phosphate + Thymidine  (cytosol)
   Genes: CLOINNGCF_902166105_14825

90. Thymidine kinase (ATP:thymidine) (TMDK1), EC 2.7.1.145, 2.7.1.21
   ATP + Thymidine -> ADP + DTMP + H+  (cytosol)
   Genes: CLOINNGCF_902166105_10395